Pyrimidine synthesis in Lactobacillus acidophilus La 14
Subsystem of AGORA2 Lactobacillus acidophilus La 14, a genome-scale metabolic model of Lactobacillus acidophilus La 14, version 2.01. It holds 11 reactions and 18 genes.
Reactions are grouped by the subsystem they have in other AGORA2 strains.

1. Carbamoyl-Phosphate Synthase (Glutamine-Hydrolysing) (CBPS), EC 6.3.5.5
   2 ATP + L-glutamine + H2O + Bicarbonate => 2 ADP + Carbamoyl phosphate + L-glutamate + 2 H+ + phosphate  (cytoplasm)
   Genes: 1314884.3.1104_1.peg or 1314884.3.1105_4.peg or 1314884.3.1320_1.peg or 1314884.3.1321_4.peg
   Rhea 18636; KEGG R00575; MetaNetX MNXR96485

2. aspartate carbamoyltransferase (ASPCT), EC 2.1.3.2
   L-aspartate + Carbamoyl phosphate => N-Carbamoyl-L-aspartate + H+ + phosphate  (cytoplasm)
   Genes: 1314884.3.1323_5.peg
   Rhea 20016; KEGG R01397; MetaNetX MNXR96080

3. Dihydroorotase (DHORTS), EC 3.5.2.3
   (S)-dihydroorotate + H2O <=> N-Carbamoyl-L-aspartate + H+  (cytoplasm)
   Genes: 1314884.3.1322_6.peg
   Rhea 24299; KEGG R01993; MetaNetX MNXR97428

4. CTP Synthase (Glutamine) (CTPS2), EC 6.3.4.2
   ATP + L-glutamine + H2O + UTP => ADP + CTP + L-glutamate + 2 H+ + phosphate  (cytoplasm)
   Genes: 1314884.3.222_19.peg
   Rhea 26429; KEGG R00573; MetaNetX MNXR96945

5. Fumarate dependent DHORD (DHORDfum), EC 1.3.98.1
   (S)-dihydroorotate + Fumarate => Orotate + Succinate  (cytoplasm)
   Genes: 1314884.3.1325_9.peg

6. Orotidine-5-phosphate pyrophosphate phosphoribosyltransferase (OROTPT), EC 2.4.2.10
   Orotate + 5-Phospho-alpha-D-ribose 1-diphosphate => Orotidine 5-phosphate + Diphosphate  (cytoplasm)
   Genes: 1314884.3.1327_13.peg
   MetaNetX MNXR69599

7. Orotidine-5-Phosphate Decarboxylase (OMPDC), EC 4.1.1.23
   H+ + Orotidine 5-phosphate => CO2 + UMP  (cytoplasm)
   Genes: 1314884.3.1326_14.peg
   Rhea 11599; KEGG R00965; MetaNetX MNXR102190

8. Uridine Kinase (ATP:Uridine) (URIK1), EC 2.7.1.213, 2.7.1.48
   ATP + Uridine => ADP + H+ + UMP  (cytoplasm)
   Genes: LA14_RS03035 or udk
   KEGG R00964; MetaNetX MNXR105162

9. uridine kinase (GTP:Uridine) (URIK2), EC 2.7.1.48
   GTP + Uridine => GDP + H+ + UMP  (cytoplasm)
   Genes: LA14_RS03035 or udk
   KEGG R00968; MetaNetX MNXR105163

10. uridine kinase (ITP:Uridine) (URIK3), EC 2.7.1.48
   ITP(3-) + Uridine => H+ + IDP(3-) + UMP  (cytoplasm)
   Genes: udk or LA14_RS03035
   KEGG R00970; MetaNetX MNXR105164

11. yUMP synthetase (YUMPS), EC 4.2.1.70
   alpha-D-Ribose 5-phosphate + uracil <=> H2O + Pseudouridine 5-phosphate  (cytoplasm)
   Genes: (LA14_RS01595 and LA14_RS06245) or (LA14_RS05780 and unknown gene and (LA14_RS04905 or SO785_RS03890) and unknown gene and LA14_RS04085 and unknown gene)
   MetaNetX MNXR70083